# Cardiolipin Biosynthesis CL(16:0/18:0/18:3(6Z,9Z,12Z)/18:3(9Z,12Z,15Z)) (SMP0083596, PW084614)

Organism: Caenorhabditis elegans
Category: Metabolic

## Summary
Cardiolipin (CL) is an important component of the inner mitochondrial membrane where it constitutes about 20% of the total lipid composition. It is essential for the optimal function of numerous enzymes that are involved in mitochondrial energy metabolism (Wikipedia). Cardiolipin biosynthesis occurs mainly in the mitochondria, but there also exists an alternative synthesis route for CDP-diacylglycerol that takes place in the endoplasmic reticulum. This second route may supplement this pathway. All membrane-localized enzymes are coloured dark green in the image. First, dihydroxyacetone phosphate (or glycerone phosphate) from glycolysis is used by the cytosolic enzyme glycerol-3-phosphate dehydrogenase [NAD(+)] to synthesize sn-glycerol 3-phosphate. Second, the mitochondrial outer membrane enzyme glycerol-3-phosphate acyltransferase esterifies an acyl-group to the sn-1 position of sn-glycerol 3-phosphate to form 1-acyl-sn-glycerol 3-phosphate (lysophosphatidic acid or LPA). Third, the enzyme 1-acyl-sn-glycerol-3-phosphate acyltransferase converts LPA into phosphatidic acid (PA or 1,2-diacyl-sn-glycerol 3-phosphate) by esterifying an acyl-group to the sn-2 position of the glycerol backbone. PA is then transferred to the inner mitochondrial membrane to continue cardiolipin synthesis. Fourth, magnesium-dependent phosphatidate cytidylyltransferase catalyzes the conversion of PA into CDP-diacylglycerol. Fifth, CDP-diacylglycerol--glycerol-3-phosphate 3-phosphatidyltransferase synthesizes phosphatidylglycerophosphate (PGP). Sixth, phosphatidylglycerophosphatase and protein-tyrosine phosphatase dephosphorylates PGP to form phosphatidylglycerol (PG). Last, cardiolipin synthase catalyzes the synthesis of cardiolipin by transferring a phosphatidyl group from a second CDP-diacylglycerol to PG.

## Proteins
Probable glycerol-3-phosphate dehydrogenase 2 (gpdh-2, P34517); Probable cardiolipin synthase (CMP-forming) (crls-1, O01916); Uncharacterized protein (F13D11.3, Q19388); CDP-diacylglycerol--glycerol-3-phosphate 3-phosphatidyltransferase (pgs-1, Q9BL79); Phosphatidate cytidylyltransferase (cdgs-1, P53439); Putative 1-acyl-sn-glycerol-3-phosphate acyltransferase acl-1 (acl-1, Q93841); Probable glycerol-3-phosphate acyltransferase, mitochondrial (acl-6, Q22949)

## Metabolites
CDP-DG(16:0/18:0); CDP-DG(18:3(6Z,9Z,12Z)/18:3(9Z,12Z,15Z)); CL(16:0/18:0/18:3(6Z,9Z,12Z)/18:3(9Z,12Z,15Z)); Coenzyme A; Cytidine monophosphate; Cytidine triphosphate; Dihydroxyacetone phosphate; Glycerol 3-phosphate; Hydrogen Ion; LPA(16:0/0:0); NAD; NADH; PA(16:0/18:0); PG(16:0/18:0); PGP(16:0/18:0); Palmityl-CoA; Phosphate; Pyrophosphate; Stearoyl-CoA; Water

## Steps
1. NADH + Dihydroxyacetone phosphate + Hydrogen Ion => NAD + Glycerol 3-phosphate; catalyst: Glycerol-3-phosphate dehydrogenase [NAD(+)], cytoplasmic (gpdh-2)
2. Palmityl-CoA + Glycerol 3-phosphate => Coenzyme A + LPA(16:0/0:0); catalyst: Probable glycerol-3-phosphate acyltransferase, mitochondrial (acl-6)
3. Stearoyl-CoA + LPA(16:0/0:0) => Coenzyme A + PA(16:0/18:0); catalyst: Putative 1-acyl-sn-glycerol-3-phosphate acyltransferase acl-1 (acl-1)
4. Transport: PA(16:0/18:0) [Mitochondrial Outer Membrane] => PA(16:0/18:0) [Mitochondrial Inner Membrane]
5. Cytidine triphosphate + PA(16:0/18:0) => CDP-DG(16:0/18:0) + Pyrophosphate; catalyst: Phosphatidate cytidylyltransferase (cdgs-1); EC 2.7.7.41
6. CDP-DG(16:0/18:0) + Glycerol 3-phosphate => Cytidine monophosphate + PGP(16:0/18:0); catalyst: CDP-diacylglycerol--glycerol-3-phosphate 3-phosphatidyltransferase (pgs-1); EC 2.7.8.5
7. Water + PGP(16:0/18:0) => PG(16:0/18:0) + Phosphate; catalyst: Uncharacterized protein (F13D11.3)
8. CDP-DG(18:3(6Z,9Z,12Z)/18:3(9Z,12Z,15Z)) + PG(16:0/18:0) => Cytidine monophosphate + CL(16:0/18:0/18:3(6Z,9Z,12Z)/18:3(9Z,12Z,15Z)); catalyst: Probable cardiolipin synthase (CMP-forming) (crls-1)

## Linked pathways
Glycolysis via Dihydroxyacetone phosphate